Path2Models BMID000000140929: Methane metabolism
Organism: Desulfotomaculum reducens (strain MI-1)
25 reactions and 71 genes.
The model assigns no subsystems; reactions are grouped by the KEGG pathway of their KEGG reaction, so a group may be only a fragment of its pathway. Arrows are two-way because the pipeline did not curate directions.

reaction | equation | compartment | EC | gene rule | PMID
D-fructose-1,6-bisphosphate D-glyceraldehyde-3-phosphate-lyase (glycerone-phosphate-forming) | D-fructofuranose 1,6-bisphosphate(4-) <=> D-glyceraldehyde 3-phosphate + glycerone phosphate | intracellular | 4.1.2.13 | Dred_3176 or MetaCyc_GHP6_3265_MONOMER | -
ATP:D-fructose-6-phosphate 1-phosphotransferase | H(+) + D-fructofuranose 1,6-bisphosphate(4-) + ADP <=> ATP + beta-D-fructofuranose 6-phosphate(2-) | intracellular | 2.7.1.11 | Dred_1798 or Dred_2313 or Dred_1352 or MetaCyc_GHP6_1854_MONOMER or MetaCyc_GHP6_2380_MONOMER | -
D-Fructose-1,6-bisphosphate 1-phosphohydrolase | H2O + D-fructofuranose 1,6-bisphosphate(4-) <=> beta-D-fructofuranose 6-phosphate(2-) + phosphate | intracellular | 3.1.3.11 | Dred_1352 or Dred_1798 or Dred_2313 or MetaCyc_GHP6_1405_MONOMER | -
acetyl-CoA:phosphate acetyltransferase | CoA + acetyl phosphate(2-) <=> acetyl-CoA(4-) + phosphate | intracellular | 2.3.1.8 | Dred_2095 or Dred_3265 or MetaCyc_GHP6_2153_MONOMER or MetaCyc_GHP6_3354_MONOMER | -
pyruvate:ferredoxin 2-oxidoreductase (CoA-acetylating) | H(+) + CO(2) + reduced ferredoxin + acetyl-CoA(4-) <=> CoA + oxidized ferredoxin + pyruvate | intracellular | 1.2.7.-, 1.2.7.1 | Dred_0039 or Dred_0365 or Dred_0608 or Dred_2750 or Dred_2753 or Dred_2832 or Dred_2965 or Dred_3278 or MetaCyc_GHP6_62_MONOMER or MetaCyc_GHP6_2903_MONOMER | -
carbon-monoxide,water:ferredoxin oxidoreductase | CO(2) + reduced ferredoxin <=> oxidized ferredoxin + H2O + carbon monoxide(1+) | intracellular | 1.2.7.4 | Dred_0652 or Dred_1503 or Dred_2773 | -
carbon monoxide dehydrogenase/acetyl-CoA synthase (CODH/ACS) | H(+) + acetyl-CoA(4-) + 5,6,7,8-tetrahydromethanopterin(3-) <=> CoA + 5-methyl-5,6,7,8-tetrahydromethanopterin + carbon monoxide(1+) | intracellular | 1.2.7.4, 1.2.99.2, 2.1.1.245, 2.3.1.-, 2.3.1.169 | Dred_0652 or Dred_1503 or Dred_2773 | -
ATP:pyruvate,water phosphotransferase | H2O + pyruvate + ATP <=> 2 H(+) + AMP + phosphoenolpyruvate + phosphate | intracellular | 2.7.9.2 | Dred_2466 or Dred_0381 or Dred_2312 or MetaCyc_GHP6_2537_MONOMER | -
2-phospho-D-glycerate hydro-lyase (phosphoenolpyruvate-forming) | H2O + phosphoenolpyruvate <=> 2-phospho-D-glycerate | intracellular | 4.2.1.11 | Dred_0136 or Dred_2987 or MetaCyc_GHP6_149_MONOMER or MetaCyc_GHP6_3076_MONOMER | -
2-Phospho-D-glycerate 2,3-phosphomutase | 3-phospho-D-glycerate <=> 2-phospho-D-glycerate | intracellular | 5.4.2.1, 5.4.2.4 | Dred_0135 or Dred_1908 or Dred_2288 or Dred_2988 or MetaCyc_GHP6_1963_MONOMER or MetaCyc_GHP6_2355_MONOMER or MetaCyc_GHP6_148_MONOMER or MetaCyc_GHP6_3077_MONOMER | -
(2R)-O-phospho-3-sulfolactate sulfo-lyase | (2R)-2-O-phosphonato-3-sulfonatolactate(4-) <=> phosphoenolpyruvate + HSO(3)(-) | intracellular | 4.4.1.19 | Dred_1677 or MetaCyc_GHP6_1733_MONOMER | -
Acetate:CoA ligase (AMP-forming) | diphosphate(3-) + AMP + acetyl-CoA(4-) <=> CoA + acetate + ATP | intracellular | 6.2.1.1 | MetaCyc_GHP6_3051_MONOMER | -
ATP:acetate phosphotransferase | acetyl phosphate(2-) + ADP <=> acetate + ATP | intracellular | 2.7.2.1, 2.7.2.15 | Dred_2094 or MetaCyc_GHP6_2152_MONOMER | -
Coenzyme B:coenzyme M:methanophenazine oxidoreductase | methanophenazine + coenzyme M + Coenzyme B <=> CoM-S-S-CoB(4-) + dihydromethanophenazine | intracellular | 1.8.98.1 | Dred_0137 or Dred_0356 or Dred_0357 or Dred_0358 or Dred_0634 or Dred_1325 | -
(R)-2-phospho-3-sulfolactate phosphohydrolase | (2R)-2-O-phosphonato-3-sulfonatolactate(4-) + H2O <=> (R)-3-sulfolactate + phosphate | intracellular | 3.1.3.71 | Dred_2444 or MetaCyc_GHP6_2511_MONOMER | -
formate:NADP+ oxidoreductase | formate + NADP(+) <=> CO(2) + NADPH | intracellular | 1.2.1.2, 1.2.1.43 | Dred_0462 or Dred_1113 or Dred_1114 or Dred_1115 or Dred_1330 or Dred_1855 | -
Formate:NAD+ oxidoreductase | formate + NAD(+) <=> NADH(2-) + CO(2) | intracellular | 1.2.1.2 | Dred_0462 or Dred_1113 or Dred_1114 or Dred_1115 or Dred_1330 or Dred_1855 or MetaCyc_GHP6_1156_MONOMER or MetaCyc_GHP6_1157_MONOMER or MetaCyc_GHP6_1383_MONOMER | -
(S)-malate:NAD+ oxidoreductase | H(+) + NADH(2-) + oxaloacetate <=> NAD(+) + (S)-malate | intracellular | 1.1.1.299, 1.1.1.37, 1.1.1.38 | Dred_1867 or MetaCyc_GHP6_1923_MONOMER | -
3-Phospho-D-glycerate:NAD+ 2-oxidoreductase | H(+) + NADH(2-) + 3-phospho-hydroxypyruvate <=> 3-phospho-D-glycerate + NAD(+) | intracellular | 1.1.1.95 | Dred_0014 or MetaCyc_GHP6_19_MONOMER | -
O-phospho-L-serine phosphohydrolase | H2O + O-phospho-L-serine <=> L-serine + phosphate | intracellular | 3.1.3.2, 3.1.3.26, 3.1.3.3, 3.1.3.8 | - | -
5,10-Methylenetetrahydrofolate:glycine hydroxymethyltransferase | (6R)-5,10-methylenetetrahydrofolate + H2O + glycine <=> L-serine + (6S)-5,6,7,8-tetrahydrofolate | intracellular | 2.1.2.1 | Dred_3162 or Dred_0720 or MetaCyc_GHP6_3251_MONOMER | -
5,10-methylenetetrahydromethanopterin:glycine hydroxymethyltransferase | H2O + glycine + 5,10-methylenetetrahydromethanopterin(3-) <=> L-serine + 5,6,7,8-tetrahydromethanopterin(3-) | intracellular | 2.1.2.-, 2.1.2.1 | Dred_3162 | -
L-Serine:glyoxylate aminotransferase | L-serine + glyoxylate <=> glycine + 3-hydroxypyruvate | intracellular | 2.6.1.45 | Dred_3162 | -
3-Phosphoserine:2-oxoglutarate aminotransferase | 2-oxoglutarate + O-phospho-L-serine <=> 3-phospho-hydroxypyruvate + L-glutamate | intracellular | 2.6.1.52 | MetaCyc_GHP6_18_MONOMER | -
S-(hydroxymethyl)glutathione synthase | formaldehyde + glutathione <=> S-(hydroxymethyl)glutathione(1-) | intracellular | 4.4.1.22 | - | -